Cardiolipin Biosynthesis CL(12:0/18:0/18:1(9Z)/22:1(9Z)) (PW007935)

Organism: Saccharomyces cerevisiae S288C
Source: YMDB

Proteins:
Probable 1-acyl-sn-glycerol-3-phosphate acyltransferase (SLC1, YDL052C, P33333); Glycerol-3-phosphate O-acyltransferase 1 (GPT1, YBL011W, P32784); Glycerol-3-phosphate O-acyltransferase 2 (GPT2, YKR067W, P36148); Lysophospholipid acyltransferase (ALE1, YOR175C, Q08548); CDP-diacylglycerol--glycerol-3-phosphate 3-phosphatidyltransferase (PGS1, YCL004W, P25578); Phosphatidate cytidylyltransferase (CDS1, YBR029C, P38221); Cardiolipin synthase (CRD1, YDL142C, Q07560); Lipase 5 (TGL5, YOR081C, Q12043); Lipase 4 (TGL4, YKR089C, P36165); Phosphatidylglycerophosphatase GEP4, mitochondrial (GEP4, YHR100C, P38812); Taz1p (N1NWI7); Cld1p (N1P9W4); Mitochondrial distribution and morphology protein 35 (MDM35, YKL053C-A, O60200); Mitochondrial distribution and morphology protein 10 (MDM10, YAL010C, P18409); Maintenance of mitochondrial morphology protein 1 (MMM1, YLL006W, P41800); Mitochondrial distribution and morphology protein 34 (MDM34, YGL219C, P53083); Phosphatidate cytidylyltransferase, mitochondrial (TAM41, YGR046W, P53230); Protein UPS1, mitochondrial (UPS1, YLR193C, Q05776); Lysophosphatidic acid:oleoyl-CoA acyltransferase 1 (LOA1, YPR139C, Q06508); Mitochondrial distribution and morphology protein 12 (MDM12, YOL009C, Q92328)

Metabolites:
Coenzyme A; Glycerol 3-phosphate; Pyrophosphate; LPA(16:0/0:0); Cytidine triphosphate; Palmityl-CoA; Dihydroxyacetone phosphate; Cytidine monophosphate; NADPH; NADP; hexadec-2-enoyl-CoA; palmitoyl-CoA; hydron; water; phosphate; PA(16:0/16:1(9Z)); CL(12:0/18:0/18:1(9Z)/22:1(9Z)); 1-MLCL(0:0/16:0/16:0/16:0); 2-MLCL(16:0/16:0/16:0/0:0); CDP-DG(12:0/18:0); CDP-DG(18:1(9Z)/22:1(9Z)); PA(12:0/18:0); PGP(12:0/18:0); PG(12:0/18:0); Glycerone phosphate

Reactions of these enzymes among the pathway's metabolites:
1. PA(12:0/18:0) + Hydrogen Ion + Cytidine triphosphate => Pyrophosphate + CDP-DG(12:0/18:0); enzyme: Phosphatidate cytidylyltransferase (CDS1), Phosphatidate cytidylyltransferase, mitochondrial (TAM41)
2. CDP-DG(12:0/18:0) + Glycerol 3-phosphate => PGP(12:0/18:0) + Hydrogen Ion + Cytidine monophosphate; enzyme: CDP-diacylglycerol--glycerol-3-phosphate 3-phosphatidyltransferase (PGS1)
3. PGP(12:0/18:0) + Water => Phosphate + PG(12:0/18:0); enzyme: Phosphatidylglycerophosphatase GEP4, mitochondrial (GEP4)
4. PG(12:0/18:0) + CDP-DG(18:1(9Z)/22:1(9Z)) => Cytidine monophosphate + Hydrogen Ion + CL(12:0/18:0/18:1(9Z)/22:1(9Z)); enzyme: Cardiolipin synthase (CRD1)
5. CL(12:0/18:0/18:1(9Z)/22:1(9Z)) => 1-MLCL(0:0/16:0/16:0/16:0); enzyme: Cld1p (N1P9W4)
6. 2-MLCL(16:0/16:0/16:0/0:0) => CL(12:0/18:0/18:1(9Z)/22:1(9Z)); enzyme: Taz1p (N1NWI7)